Cardiolipin Biosynthesis CL(10:0/19:0/i-24:0/i-24:0) (SMP0178968)

Organism: Homo sapiens
Category: Metabolic

Description:
Cardiolipin (CL) is an important component of the inner mitochondrial membrane where it constitutes about 20% of the total lipid composition. It is essential for the optimal function of numerous enzymes that are involved in mitochondrial energy metabolism (Wikipedia). Cardiolipin biosynthesis occurs mainly in the mitochondria, but there also exists an alternative synthesis route for CDP-diacylglycerol that takes place in the endoplasmic reticulum. This second route may supplement this pathway. All membrane-localized enzymes are coloured dark green in the image. First, dihydroxyacetone phosphate (or glycerone phosphate) from glycolysis is used by the cytosolic enzyme glycerol-3-phosphate dehydrogenase [NAD(+)] to synthesize sn-glycerol 3-phosphate. Second, the mitochondrial outer membrane enzyme glycerol-3-phosphate acyltransferase esterifies an acyl-group to the sn-1 position of sn-glycerol 3-phosphate to form 1-acyl-sn-glycerol 3-phosphate (lysophosphatidic acid or LPA). Third, the enzyme 1-acyl-sn-glycerol-3-phosphate acyltransferase converts LPA into phosphatidic acid (PA or 1,2-diacyl-sn-glycerol 3-phosphate) by esterifying an acyl-group to the sn-2 position of the glycerol backbone. PA is then transferred to the inner mitochondrial membrane to continue cardiolipin synthesis. Fourth, magnesium-dependent phosphatidate cytidylyltransferase catalyzes the conversion of PA into CDP-diacylglycerol. Fifth, CDP-diacylglycerol--glycerol-3-phosphate 3-phosphatidyltransferase synthesizes phosphatidylglycerophosphate (PGP). Sixth, phosphatidylglycerophosphatase and protein-tyrosine phosphatase dephosphorylates PGP to form phosphatidylglycerol (PG). Last, cardiolipin synthase catalyzes the synthesis of cardiolipin by transferring a phosphatidyl group from a second CDP-diacylglycerol to PG. It requires a divalent metal cation cofactor.

Proteins:
Glycerol-3-phosphate dehydrogenase [NAD(+)], cytoplasmic (GPD1, P21695); 1-Acyl-sn-glycerol-3-phosphate acyltransferase epsilon (AGPAT5, Q9NUQ2); Phosphatidate cytidylyltransferase 2 (CDS2, O95674); CDP-diacylglycerol--glycerol-3-phosphate 3-phosphatidyltransferase, mitochondrial (PGS1, Q32NB8); Phosphatidylglycerophosphatase and protein-tyrosine phosphatase 1 (PTPMT1, Q8WUK0); Cardiolipin synthase (CRLS1, Q9UJA2); Glycerol-3-phosphate acyltransferase

Genes in the diagram:
GPAM

Metabolites:
CDP-DG(i-24:0/i-24:0); Coenzyme A; Cytidine monophosphate; Cytidine triphosphate; Decanoyl-CoA; Dihydroxyacetone phosphate; Glycerol 3-phosphate; Hydrogen Ion; LysoPA(10:0/0:0); NAD; NADH; Nonadecanoyl-CoA; PA(10:0/19:0); PG(16:0/16:0); Phosphate; Pyrophosphate; Water

Reactions among these elements:
1. Dihydroxyacetone phosphate + NADH => Glycerol 3-phosphate + NAD; catalyst: Glycerol-3-phosphate dehydrogenase [NAD(+)], cytoplasmic (GPD1)
2. Decanoyl-CoA + Glycerol 3-phosphate => Coenzyme A + LysoPA(10:0/0:0); catalyst: Glycerol-3-phosphate acyltransferase (GPAM), glycerol-3-phosphate acyltransferase
3. LysoPA(10:0/0:0) + Nonadecanoyl-CoA => Coenzyme A + PA(10:0/19:0); catalyst: 1-Acyl-sn-glycerol-3-phosphate acyltransferase epsilon

References:
PMID 16678169, PMID 21173190, PMID 22409430, PMID 18238778, PMID 16460752, PMID 24549054, PMID 7772607, PMID 14702039, PMID 17974005